One subsystem of KBase model GCF_000212695.1, a genome-scale metabolic model of Cellulomonas fimi ATCC 484: 29 reactions and 17 genes.
The model file names no subsystems; reactions are grouped by the subsystem or pathway that their identifiers have in BiGG, VMH, KEGG or MetaCyc, so a group may be only a fragment of its pathway.

1. biotin-carboxyl-carrier-protein:carbon-dioxide ligase (ADP-forming), EC 6.3.4.14
   ATP + H2CO3 + Holo-[carboxylase] <=> ADP + Phosphate + H+ + Carboxybiotin-carboxyl-carrier protein  (cytosol)
   Genes: CELF_RS14360

2. Dodecanoyl-[acyl-carrier protein]:malonyl-CoA C-acyltransferase(decarboxylating, oxoacyl- and enoyl-reducing), EC 1.3.1.9, 2.3.1.86
   NADH + 2 H+ + (2E)-Dodecenoyl-[acp] => NAD + Dodecanoyl-ACP  (cytosol)
   Genes: CELF_RS08650

3. dodecanoyl-[acyl-carrier-protein]:malonyl-[acyl-carrier-protein] C-acyltransferase (decarboxylating), EC 2.3.1.179, 2.3.1.180, 2.3.1.41
   Dodecanoyl-ACP + Malonyl-acyl-carrierprotein- => CO2 + 3-oxotetradecanoyl-acp + ACP  (cytosol)
   Genes: CELF_RS11460 and CELF_RS11450

4. (3R)-3-Hydroxytetradecanoyl-[acyl-carrier-protein]:NADP+ oxidoreductase, EC 1.1.1.100, 2.3.1.85, 2.3.1.86
   NADP + HMA <=> NADPH + 3-oxotetradecanoyl-acp  (cytosol)
   Genes: CELF_RS18410 and CELF_RS17820 and CELF_RS13345 and CELF_RS08645 and CELF_RS16665 and CELF_RS16130 and CELF_RS13330 and CELF_RS13250

5. [Acyl-carrier-protein] acetyltransferase
   CoA + H+ + hexadecanoyl-acp <=> Palmitoyl-CoA + ACP  (cytosol)
   Genes: CELF_RS11445

6. Malonyl-CoA:[acyl-carrier-protein] S-malonyltransferase, EC 2.3.1.39, 2.3.1.85, 2.3.1.86
   H+ + Malonyl-CoA + ACP <=> CoA + Malonyl-acyl-carrierprotein-  (cytosol)
   Genes: CELF_RS11445

7. butyryl-[acyl-carrier protein]:malonyl-[acyl-carrier-protein] C-acyltransferase (decarboxylating), EC 2.3.1.179, 2.3.1.180, 2.3.1.41
   Butyryl-ACP + Malonyl-acyl-carrierprotein- => CO2 + 3-Oxohexanoyl-[acp] + ACP  (cytosol)
   Genes: CELF_RS11460 and CELF_RS11450

8. (3R)-3-Hydroxyhexanoyl-[acyl-carrier-protein]:NADP+ oxidoreductase, EC 1.1.1.100, 2.3.1.85, 2.3.1.86
   NADP + D-3-Hydroxyhexanoyl-[acp] <=> NADPH + 3-Oxohexanoyl-[acp]  (cytosol)
   Genes: CELF_RS18410 and CELF_RS17820 and CELF_RS13345 and CELF_RS13330 and CELF_RS08645 and CELF_RS16130 and CELF_RS16665 and CELF_RS13250

9. acetyl-CoA:[acyl-carrier-protein] S-acetyltransferase, EC 2.3.1.179, 2.3.1.180, 2.3.1.38
   Acetyl-CoA + ACP <=> CoA + Acetyl-ACP  (cytosol)
   Genes: CELF_RS11460 and CELF_RS11450

10. Acyl-[acyl-carrier-protein]:malonyl-[acyl-carrier-protein] C-acyltransferase (decarboxylating), EC 2.3.1.179, 2.3.1.180, 2.3.1.41
   Malonyl-acyl-carrierprotein- + Acetyl-ACP => CO2 + Acetoacetyl-ACP + ACP  (cytosol)
   Genes: CELF_RS11460 and CELF_RS11450

11. (3R)-3-Hydroxybutanoyl-[acyl-carrier protein]:NADP+ oxidoreductase, EC 1.1.1.100, 2.3.1.85, 2.3.1.86
   NADP + (R)-3-Hydroxybutanoyl-[acyl-carrier protein] <=> NADPH + Acetoacetyl-ACP  (cytosol)
   Genes: CELF_RS18410 and CELF_RS17820 and CELF_RS13345 and CELF_RS08645 and CELF_RS16665 and CELF_RS16130 and CELF_RS13330 and CELF_RS13250

12. fatty-acyl-ACP synthase (n-C14:0ACP), mitochondrial
   H2O + 2 NADP + CO2 + Myristoyl-ACP + ACP => 2 NADPH + 2 H+ + Dodecanoyl-ACP + Malonyl-acyl-carrierprotein-  (cytosol)

13. hexanoyl-[acyl-carrier protein]:malonyl-[acyl-carrier-protein] C-acyltransferase (decarboxylating), EC 2.3.1.179, 2.3.1.180, 2.3.1.41
   H+ + Hexanoyl-ACP + Malonyl-acyl-carrierprotein- => CO2 + 3-oxooctanoyl-acp + ACP  (cytosol)
   Genes: CELF_RS11460 and CELF_RS11450

14. (3R)-3-Hydroxyoctanoyl-[acyl-carrier-protein]:NADP+ oxidoreductase, EC 1.1.1.100, 2.3.1.85, 2.3.1.86
   NADP + (R)-3-Hydroxyoctanoyl-[acyl-carrier protein] <=> NADPH + H+ + 3-oxooctanoyl-acp  (cytosol)
   Genes: CELF_RS18410 and CELF_RS17820 and CELF_RS13345 and CELF_RS13330 and CELF_RS08645 and CELF_RS16130 and CELF_RS16665 and CELF_RS13250

15. Decanoyl-[acyl-carrier protein]:malonyl-[acyl-carrier-protein] C-acyltransferase (decarboxylating), EC 2.3.1.179, 2.3.1.180, 2.3.1.41
   Decanoyl-ACP + Malonyl-acyl-carrierprotein- => CO2 + 3-oxododecanoyl-acp + ACP  (cytosol)
   Genes: CELF_RS11460 and CELF_RS11450

16. (3R)-3-Hydroxydodecanoyl-[acyl-carrier-protein]:NADP+ oxidoreductase, EC 1.1.1.100, 2.3.1.85, 2.3.1.86
   NADP + D-3-Hydroxydodecanoyl-[acp] <=> NADPH + 3-oxododecanoyl-acp  (cytosol)
   Genes: CELF_RS18410 and CELF_RS17820 and CELF_RS13345 and CELF_RS13330 and CELF_RS08645 and CELF_RS16130 and CELF_RS16665 and CELF_RS13250

17. Tetradecanoyl-[acyl-carrier protein]:malonyl-[acyl-carrier-protein] C-acyltransferase (decarboxylating), EC 2.3.1.179, 2.3.1.180, 2.3.1.41
   Myristoyl-ACP + Malonyl-acyl-carrierprotein- => CO2 + 3-oxohexadecanoyl-acp + ACP  (cytosol)
   Genes: CELF_RS11460 and CELF_RS11450

18. (3R)-3-Hydroxypalmitoyl-[acyl-carrier-protein]:NADP+ oxidoreductase, EC 1.1.1.100, 2.3.1.85, 2.3.1.86
   NADP + R-3-hydroxypalmitoyl-acyl-carrierprotein- <=> NADPH + 3-oxohexadecanoyl-acp  (cytosol)
   Genes: CELF_RS18410 and CELF_RS17820 and CELF_RS13345 and CELF_RS08645 and CELF_RS16665 and CELF_RS16130 and CELF_RS13330 and CELF_RS13250

19. Octanoyl-[acyl-carrier protein]:malonyl-[acyl-carrier-protein] C-acyltransferase (decarboxylating), EC 2.3.1.179, 2.3.1.180, 2.3.1.41
   Octanoyl-ACP + Malonyl-acyl-carrierprotein- => CO2 + 3-oxodecanoyl-acp + ACP  (cytosol)
   Genes: CELF_RS11460 and CELF_RS11450

20. (3R)-3-Hydroxydecanoyl-[acyl-carrier-protein]:NADP+ oxidoreductase, EC 1.1.1.100, 2.3.1.85, 2.3.1.86
   NADP + (R)-3-Hydroxydecanoyl-[acyl-carrier protein] <=> NADPH + H+ + 3-oxodecanoyl-acp  (cytosol)
   Genes: CELF_RS18410 and CELF_RS17820 and CELF_RS13345 and CELF_RS13330 and CELF_RS08645 and CELF_RS16130 and CELF_RS16665 and CELF_RS13250

21. Decanoyl-[acyl-carrier protein]:malonyl-CoA C-acyltransferase(decarboxylating, oxoacyl- and enoyl-reducing), EC 1.3.1.9, 2.3.1.86
   NADH + 2 H+ + (2E)-Decenoyl-[acp] => NAD + Decanoyl-ACP  (cytosol)
   Genes: CELF_RS08650

22. Butyryl-[acyl-carrier protein]:malonyl-CoA C-acyltransferase(decarboxylating, oxoacyl- and enoyl-reducing), EC 1.3.1.9, 2.3.1.86
   NADH + 2 H+ + But-2-enoyl-[acyl-carrier protein] => NAD + Butyryl-ACP  (cytosol)
   Genes: CELF_RS08650

23. rxn07579, EC 1.3.1.-, 1.3.1.9
   NADH + H+ + (2E)-Octadecenoyl-[acp] <=> NAD + Stearoyl-[acyl-carrier protein]  (cytosol)
   Genes: CELF_RS08650

24. fatty-acid--CoA ligase (hexadecenoate), peroxisomal
   ATP + CoA + hexadecenoate => PPi + AMP + Hexadecenoyl-CoA  (cytosol)
   Genes: CELF_RS10990 and CELF_RS07250 and CELF_RS13290 and CELF_RS14930

25. Octanoyl-[acyl-carrier protein]:malonyl-CoA C-acyltransferase(decarboxylating, oxoacyl- and enoyl-reducing), EC 1.3.1.9, 2.3.1.86
   NADH + H+ + (2E)-Octenoyl-[acp] => NAD + Octanoyl-ACP  (cytosol)
   Genes: CELF_RS08650

26. Palmitate:CoA ligase (AMP-forming), EC 6.2.1.3
   ATP + CoA + Palmitate => PPi + AMP + H+ + Palmitoyl-CoA  (cytosol)
   Genes: CELF_RS10990 and CELF_RS07250 and CELF_RS13290 and CELF_RS14930

27. Hexadecanoyl-[acyl-carrier protein]:malonyl-CoA C-acyltransferase(decarboxylating, oxoacyl- and enoyl-reducing), EC 1.3.1.9, 2.3.1.86
   NADH + H+ + (2E)-Hexadecenoyl-[acp] => NAD + hexadecanoyl-acp  (cytosol)
   Genes: CELF_RS08650

28. Tetradecanoyl-[acyl-carrier protein]:malonyl-CoA C-acyltransferase(decarboxylating, oxoacyl- and enoyl-reducing), EC 1.3.1.9, 2.3.1.86
   NADH + 2 H+ + (2E)-Tetradecenoyl-[acp] => NAD + Myristoyl-ACP  (cytosol)
   Genes: CELF_RS08650

29. Hexanoyl-[acyl-carrier protein]:malonyl-CoA C-acyltransferase(decarboxylating, oxoacyl- and enoyl-reducing), EC 1.3.1.9, 2.3.1.86
   NADH + H+ + (2E)-Hexenoyl-[acp] => NAD + Hexanoyl-ACP  (cytosol)
   Genes: CELF_RS08650

Subsystem: Fatty acid biosynthesis